Path2Models BMID000000140889: Taurine and hypotaurine metabolism
Organism: Bacillus tusciae (strain DSM 2912 / NBRC 15312 / T2)
3 reactions and 8 genes.
The model assigns no subsystems; reactions are grouped by the KEGG pathway of their KEGG reaction, so a group may be only a fragment of its pathway. Arrows are two-way because the pipeline did not curate directions.

1. L-Alanine:NAD+ oxidoreductase (deaminating) (MNXR621_i), EC 1.4.1.1
   H2O + L-alanine zwitterion + NAD(+) <=> H(+) + NADH(2-) + NH4(+) + pyruvate  (intracellular)
   Genes: Btus_1322 or Btus_3088 or Btus_1044

2. L-glutamate:NAD+ oxidoreductase (deaminating) (MNXR32818_i), EC 1.4.1.2, 1.4.1.3, 1.4.1.4
   H2O + NAD(+) + L-glutamate <=> H(+) + NADH(2-) + NH4(+) + 2-oxoglutarate  (intracellular)
   Genes: Btus_1982 or Btus_2374 or Btus_1793 or Btus_3284

3. (5-L-glutamyl)-peptide:taurine 5-glutamyltransferase (MNXR59275_i), EC 2.3.2.2
   taurine + (5-L-Glutamyl)-peptide <=> a peptide + 5-Glutamyl-taurine  (intracellular)
   Genes: Btus_1627